Pathway: O-Antigen repeat unit biosynthesis - Listeria monocytogenes WSLC1042 (serotype 4b)
KEGG pathway lmox00542
Organism: Listeria monocytogenes WSLC1042 (serotype 4b) (Prokaryotes > Bacteria > Bacilli > Listeria)
The steps and any description are KEGG's general ones. This genome's genes are matched to them by orthology.
Class: Metabolism > Glycan biosynthesis and metabolism

[Genes]
AX24_02175: UDP-phosphate N-acetylglucosaminyl 1-phosphate transferase [K02851; EC 2.7.8.33, 2.7.8.35]
AX24_10535: glycosyl transferase [K02851; EC 2.7.8.33, 2.7.8.35]
